One subsystem of Ectocarpus_Saccharina_orthofinder (natJimenez/eukaryo_methods), a genome-scale metabolic model of an organism or community that the file does not name: 3 reactions and 9 genes.

reaction | equation | compartment | EC | gene rule | PMID
3-demethylubiquinone-9 3-O-methyltransferase | S-adenosyl-L-methionine + 3-demethylubiquinol-9 -> H+ + ubiquinol-9 + S-adenosyl-L-homocysteine | cytosol | - | (CBN74712.1) or (CBJ30108.1) | -
RXN-9240 | S-adenosyl-L-methionine + 3-(all-trans-nonaprenyl)benzene-1,2-diol -> H+ + 2-methoxy-6-(all-trans-nonaprenyl)phenol + S-adenosyl-L-homocysteine | cytosol | - | (CBN74712.1) or (CBJ30108.1) | -
RXN-9242 | 2-methoxy-6-all trans-nonaprenyl-1,4-benzoquinol + S-adenosyl-L-methionine -> 6-methoxy-3-methyl-2-all-trans-nonaprenyl-1,4-benzoquinol + H+ + S-adenosyl-L-homocysteine | cytosol | - | (CBJ49027.1) or (CBJ25479.1) or (CBJ30227.1) or (CBN76720.1) or (CBN73982.1) or (CBN78409.1) or (CBN78231.1) | -

Genes: CBN74712.1, CBJ30108.1, CBJ49027.1, CBJ25479.1, CBJ30227.1, CBN76720.1, CBN73982.1, CBN78409.1, CBN78231.1

Subsystem: ubiquinol-9 biosynthesis (prokaryotic)